SRR9220387.asm1 (Gibbons-Lab/2021_microbiome_course_data): Cofactor and Prosthetic Group Biosynthesis
Organism: an organism or community that the file does not name
165 reactions and 190 genes.
The model file names no subsystems; reactions are grouped by the subsystem or pathway that their identifiers have in BiGG, VMH, KEGG or MetaCyc, so a group may be only a fragment of its pathway.

1. P-aminobenzoyl-glutamate hydrolase (4ABZGLUH)
   4-aminobenzoyl-glutamate + H2O <-> 4-Aminobenzoate + L-Glutamate  (cytosol)
   Genes: k141_96_11 and k141_96_12

2. Dihydropteroate synthase (DHPS2), EC 2.5.1.15
   4-Aminobenzoate + 6-hydroxymethyl-dihydropterin pyrophosphate -> Dihydropteroate + Diphosphate  (cytosol)
   Genes: k141_152_203

3. Dihydrofolate synthase (DHFS), EC 6.3.2.12, 6.3.2.17
   ATP + Dihydropteroate + L-Glutamate -> ADP + 7,8-Dihydrofolate + H+ + Phosphate  (cytosol)
   Genes: k141_89_63

4. Dihydrofolate reductase (DHFR), EC 1.5.1.3
   7,8-Dihydrofolate + H+ + Nicotinamide adenine dinucleotide phosphate - reduced <-> Nicotinamide adenine dinucleotide phosphate + 5,6,7,8-Tetrahydrofolate  (cytosol)
   Genes: k141_152_203 or k141_37_166 or k141_44_88 or k141_48_110 or k141_89_152

5. Gamma-glutamylcysteine synthetase (GLUCYS), EC 6.3.2.2
   ATP + L-Cysteine + L-Glutamate -> ADP + Gamma-L-Glutamyl-L-cysteine + H+ + Phosphate  (cytosol)
   Genes: k141_37_33

6. Glutathione synthetase (GTHS), EC 6.3.2.3
   ATP + Gamma-L-Glutamyl-L-cysteine + Glycine -> ADP + Reduced glutathione + H+ + Phosphate  (cytosol)
   Genes: k141_163_24

7. Formaldehyde glutathione ligase (spontaneous) (FALGTHLs), EC 4.4.1.22
   Formaldehyde + Reduced glutathione <-> Hydroxymethylglutathione  (cytosol)
   Genes: none (spontaneous)

8. Formaldehyde dehydrogenase (FALDH2), EC 1.1.1.284
   Hydroxymethylglutathione + Nicotinamide adenine dinucleotide <-> S-Formylglutathione + H+ + Nicotinamide adenine dinucleotide - reduced  (cytosol)
   Genes: k141_26_12

9. S-Formylglutathione hydralase (SFGTHi), EC 3.1.2.12
   S-Formylglutathione + H2O -> Formate + Reduced glutathione + H+  (cytosol)
   Genes: k141_147_106 or k141_26_13

10. Glutathione oxidoreductase (GTHOr), EC 1.8.1.7
   Oxidized glutathione + H+ + Nicotinamide adenine dinucleotide phosphate - reduced <-> 2 Reduced glutathione + Nicotinamide adenine dinucleotide phosphate  (cytosol)
   Genes: k141_51_51 or k141_65_17 or k141_78_30 or (k141_48_61 and k141_78_30)

11. Glutamyl-tRNA synthetase (GLUTRS), EC 6.1.1.17, 6.1.1.24
   ATP + L-Glutamate + TRNA (Glu) -> AMP + L-Glutamyl-tRNA(Glu) + Diphosphate  (cytosol)
   Genes: k141_51_103 or k141_89_130

12. Glutamyl-tRNA reductase (GLUTRR), EC 1.2.1.70
   L-Glutamyl-tRNA(Glu) + H+ + Nicotinamide adenine dinucleotide phosphate - reduced -> L-Glutamate 1-semialdehyde + Nicotinamide adenine dinucleotide phosphate + TRNA (Glu)  (cytosol)
   Genes: k141_164_32

13. Glutamate-1-semialdehyde aminotransferase (G1SAT), EC 5.4.3.8
   L-Glutamate 1-semialdehyde <-> 5-Amino-4-oxopentanoate  (cytosol)
   Genes: k141_141_15

14. Porphobilinogen synthase (PPBNGS), EC 4.2.1.24
   2 5-Amino-4-oxopentanoate -> 2 H2O + H+ + Porphobilinogen  (cytosol)
   Genes: k141_26_3

15. Hydroxymethylbilane synthase (HMBS), EC 2.5.1.61, 4.3.1.8
   H2O + 4 Porphobilinogen -> Hydroxymethylbilane + 4 Ammonium  (cytosol)
   Genes: k141_129_37

16. Uroporphyrinogen-III synthase (UPP3S), EC 4.2.1.75
   Hydroxymethylbilane -> H2O + Uroporphyrinogen III  (cytosol)
   Genes: k141_129_36 or k141_165_31

17. Uroporphyrinogen methyltransferase (UPP3MT), EC 2.1.1.107
   2 S-Adenosyl-L-methionine + Uroporphyrinogen III -> 2 S-Adenosyl-L-homocysteine + Dihydrosirohydrochlorin + H+  (cytosol)
   Genes: k141_129_35 or k141_165_31

18. Sirohydrochlorin dehydrogenase (NAD) (SHCHD2), EC 1.3.1.76
   Dihydrosirohydrochlorin + Nicotinamide adenine dinucleotide -> H+ + Nicotinamide adenine dinucleotide - reduced + Sirohydrochlorin  (cytosol)
   Genes: k141_165_31

19. Sirohydrochlorin ferrochelatase (SHCHF), EC 4.99.1.4
   Fe2+ + Sirohydrochlorin -> 3 H+ + Siroheme  (cytosol)
   Genes: k141_165_31

20. Uroporphyrinogen decarboxylase (uroporphyrinogen III) (UPPDC1), EC 4.1.1.37
   4 H+ + Uroporphyrinogen III -> 4 CO2 + Coproporphyrinogen III  (cytosol)
   Genes: k141_119_10

21. Coproporphyrinogen oxidase (O2 required) (CPPPGO), EC 1.3.3.3
   Coproporphyrinogen III + 2 H+ + O2 -> 2 CO2 + 2 H2O + Protoporphyrinogen IX  (cytosol)
   Genes: k141_163_16 or k141_89_162 or (k141_102_13 and k141_163_16)

22. Protoporphyrinogen oxidase (aerobic) (PPPGO), EC 1.3.3.4
   1.5 O2 + Protoporphyrinogen IX -> 3 H2O + Protoporphyrin  (cytosol)
   Genes: k141_129_84 or k141_164_34

23. Ferrochelatase (FCLT), EC 4.99.1.1
   Fe2+ + Protoporphyrin -> 2 H+ + Protoheme  (cytosol)
   Genes: k141_29_26 or k141_89_157 or k141_97_86

24. Heme O synthase (HEMEOS), EC 2.5.1.-
   Farnesyl diphosphate + H2O + Protoheme -> Heme O C49H56FeN4O5 + Diphosphate  (cytosol)
   Genes: k141_97_40

25. Protoporphyrinogen oxidase (anaerobic) (PPPGO3), EC 1.3.3.4
   3 Fumarate + Protoporphyrinogen IX -> Protoporphyrin + 3 Succinate  (cytosol)
   Genes: k141_129_84

26. Oxygen Independent coproporphyrinogen-III oxidase (CPPPGO2), EC 1.3.98.3, 1.3.99.22
   2 S-Adenosyl-L-methionine + Coproporphyrinogen III -> 2 CO2 + 2 5'-Deoxyadenosine + 2 L-Methionine + Protoporphyrinogen IX  (cytosol)
   Genes: k141_102_13 or k141_163_16

27. 5'-deoxyadenosine nuclosidase (5DOAN)
   5'-Deoxyadenosine + H2O -> 5'-deoxyribose + Adenine  (cytosol)
   Genes: k141_141_20

28. O-Phospho-4-hydroxy-L-threonine:2-oxoglutarate aminotransferase (OHPBAT), EC 2.6.1.52
   L-Glutamate + 2-Oxo-3-hydroxy-4-phosphobutanoate <-> 2-Oxoglutarate + O-Phospho-4-hydroxy-L-threonine  (cytosol)
   Genes: k141_97_123

29. 2-oxoglutarate decarboxylase (OXGDC2), EC 4.1.1.71
   2-Oxoglutarate + H+ + Thiamine diphosphate -> CO2 + Succinate semialdehyde-thiamin diphosphate anion  (cytosol)
   Genes: k141_89_15

30. 2-succinyl-6-hydroxy-2,4-cyclohexadiene 1-carboxylate synthase (SHCHCS2)
   Isochorismate + Succinate semialdehyde-thiamin diphosphate anion -> 2-Succinyl-6-hydroxy-2,4-cyclohexadiene-1-carboxylate + Pyruvate + Thiamine diphosphate  (cytosol)
   Genes: k141_89_15

31. O-succinylbenzoate-CoA synthase (SUCBZS), EC 4.2.1.113
   2-Succinyl-6-hydroxy-2,4-cyclohexadiene-1-carboxylate -> H2O + O-Succinylbenzoate  (cytosol)
   Genes: k141_89_12

32. O-succinylbenzoate-CoA ligase (SUCBZL), EC 6.2.1.26
   ATP + Coenzyme A + O-Succinylbenzoate -> AMP + Diphosphate + O-Succinylbenzoyl-CoA  (cytosol)
   Genes: k141_44_99 or k141_89_11

33. 1,4-dihydroxy-2-napthoyl-CoA synthase (DHNCOAS)
   H+ + O-Succinylbenzoyl-CoA -> 1,4-dihydroxy-2-napthoyl-CoA + H2O  (cytosol)
   Genes: k141_89_13

34. 1,4-dihydroxy-2-napthoyl-CoA thioesterase (DHNCOAT)
   1,4-dihydroxy-2-napthoyl-CoA + H2O -> Coenzyme A + 1,4-Dihydroxy-2-naphthoate + H+  (cytosol)
   Genes: k141_45_7 or k141_48_30

35. 1,4-dihydroxy-2-naphthoate octaprenyltransferase (DHNAOT)
   1,4-Dihydroxy-2-naphthoate + All-trans-Octaprenyl diphosphate -> 2-Demethylmenaquinone 8 + CO2 + H+ + Diphosphate  (cytosol)
   Genes: k141_148_98

36. S-adenosylmethione:2-demethylmenaquinone methyltransferase (AMMQT8_2)
   2-Demethylmenaquinone 8 + S-Adenosyl-L-methionine -> S-Adenosyl-L-homocysteine + H+ + Menaquinone 8  (cytosol)
   Genes: k141_129_69

37. L-aspartate oxidase (ASPO4)
   L-Aspartate + Menaquinone 8 -> H+ + Iminoaspartate + Menaquinol 8  (cytosol)
   Genes: k141_146_33

38. Quinolinate synthase (QULNS), EC 2.5.1.72
   Dihydroxyacetone phosphate + Iminoaspartate -> 2 H2O + Phosphate + Quinolinate  (cytosol)
   Genes: k141_145_1

39. Nicotinate-nucleotide diphosphorylase (carboxylating) (NNDPR), EC 2.4.2.19
   2 H+ + 5-Phospho-alpha-D-ribose 1-diphosphate + Quinolinate -> CO2 + Nicotinate D-ribonucleotide + Diphosphate  (cytosol)
   Genes: k141_44_32

40. 1,4-dihydroxy-2-naphthoate octaprenyltransferase (DHNAOT4), EC 2.5.1.74
   1,4-Dihydroxy-2-naphthoate + H+ + All-trans-Octaprenyl diphosphate -> 2-Demethylmenaquinol 8 + CO2 + Diphosphate  (cytosol)
   Genes: k141_102_82 or k141_37_82

41. S-adenosylmethione:2-demthylmenaquinole methyltransferase (menaquinone 8) (AMMQLT8), EC 2.1.1.163
   2-Demethylmenaquinol 8 + S-Adenosyl-L-methionine -> S-Adenosyl-L-homocysteine + H+ + Menaquinol 8  (cytosol)
   Genes: k141_129_69

42. Naphthoate synthase (NPHS), EC 4.1.3.36
   O-Succinylbenzoyl-CoA -> Coenzyme A + 1,4-Dihydroxy-2-naphthoate  (cytosol)
   Genes: k141_1_13 or k141_89_13

43. 1-deoxy-D-xylulose 5-phosphate synthase (DXPS), EC 2.2.1.7
   Glyceraldehyde 3-phosphate + H+ + Pyruvate -> CO2 + 1-deoxy-D-xylulose 5-phosphate  (cytosol)
   Genes: k141_97_32

44. 1-deoxy-D-xylulose reductoisomerase (DXPRIi), EC 1.1.1.267
   1-deoxy-D-xylulose 5-phosphate + H+ + Nicotinamide adenine dinucleotide phosphate - reduced -> 2-C-methyl-D-erythritol 4-phosphate + Nicotinamide adenine dinucleotide phosphate  (cytosol)
   Genes: k141_141_32

45. 2-C-methyl-D-erythritol 4-phosphate cytidylyltransferase (MEPCT), EC 2.7.7.60
   2-C-methyl-D-erythritol 4-phosphate + CTP + H+ -> 4-(cytidine 5'-diphospho)-2-C-methyl-D-erythritol + Diphosphate  (cytosol)
   Genes: k141_37_89 or k141_37_90

46. 4-(cytidine 5'-diphospho)-2-C-methyl-D-erythritol kinase (CDPMEK), EC 2.7.1.148
   4-(cytidine 5'-diphospho)-2-C-methyl-D-erythritol + ATP -> 2-phospho-4-(cytidine 5'-diphospho)-2-C-methyl-D-erythritol + ADP + H+  (cytosol)
   Genes: k141_164_30

47. 2-C-methyl-D-erythritol 2,4-cyclodiphosphate synthase (MECDPS), EC 4.6.1.12
   2-phospho-4-(cytidine 5'-diphospho)-2-C-methyl-D-erythritol -> 2-C-methyl-D-erythritol 2,4-cyclodiphosphate + CMP  (cytosol)
   Genes: k141_37_89

48. 2C-methyl-D-erythritol 2,4 cyclodiphosphate dehydratase (MECDPDH2)
   2-C-methyl-D-erythritol 2,4-cyclodiphosphate + Nicotinamide adenine dinucleotide - reduced -> 1-hydroxy-2-methyl-2-(E)-butenyl 4-diphosphate + H2O + Nicotinamide adenine dinucleotide  (cytosol)
   Genes: k141_89_238

49. 1-hydroxy-2-methyl-2-(E)-butenyl 4-diphosphate reductase (dmpp) (DMPPS), EC 1.17.1.2
   1-hydroxy-2-methyl-2-(E)-butenyl 4-diphosphate + H+ + Nicotinamide adenine dinucleotide - reduced -> Dimethylallyl diphosphate + H2O + Nicotinamide adenine dinucleotide  (cytosol)
   Genes: k141_44_108 or k141_97_127

50. Dimethylallyltranstransferase (DMATT), EC 2.5.1.1
   Dimethylallyl diphosphate + Isopentenyl diphosphate -> Geranyl diphosphate + Diphosphate  (cytosol)
   Genes: k141_152_213 or k141_97_33

51. Geranyltranstransferase (GRTT), EC 2.5.1.10
   Geranyl diphosphate + Isopentenyl diphosphate -> Farnesyl diphosphate + Diphosphate  (cytosol)
   Genes: k141_141_33 or k141_152_213 or k141_97_33

52. Octaprenyl pyrophosphate synthase (OCTDPS), EC 2.5.1.90
   Farnesyl diphosphate + 5 Isopentenyl diphosphate -> All-trans-Octaprenyl diphosphate + 5 Diphosphate  (cytosol)
   Genes: k141_152_213

53. Hydroxybenzoate octaprenyltransferase (HBZOPT), EC 2.5.1.39
   4-Hydroxybenzoate + All-trans-Octaprenyl diphosphate -> 3-Octaprenyl-4-hydroxybenzoate + Diphosphate  (cytosol)
   Genes: k141_148_98

54. Octaprenyl-hydroxybenzoate decarboxylase (OPHBDC), EC 4.1.1.98
   3-Octaprenyl-4-hydroxybenzoate + H+ -> 2-Octaprenylphenol + CO2  (cytosol)
   Genes: k141_129_77 or k141_37_82 or k141_89_59 or (k141_129_77 and k141_89_59)

55. 2-Octaprenylphenol hydroxylase (OPHHX)
   2-Octaprenylphenol + 0.5 O2 -> 2-Octaprenyl-6-hydroxyphenol  (cytosol)
   Genes: k141_129_71

56. 2-Octaprenylphenol hydroxylase (NADPH) (OPHHXy)
   2-Octaprenylphenol + H+ + Nicotinamide adenine dinucleotide phosphate - reduced + O2 -> 2-Octaprenyl-6-hydroxyphenol + H2O + Nicotinamide adenine dinucleotide phosphate  (cytosol)
   Genes: k141_39_69

57. Undecaprenyl diphosphate synthase (UDCPDPS), EC 2.5.1.31
   Farnesyl diphosphate + 8 Isopentenyl diphosphate + H+ -> 8 Diphosphate + Undecaprenyl diphosphate  (cytosol)
   Genes: k141_141_33 or (k141_141_33 and k141_152_213)

58. Isopentenyl-diphosphate D-isomerase (IPDDI), EC 5.3.3.2
   Isopentenyl diphosphate <-> Dimethylallyl diphosphate  (cytosol)
   Genes: k141_39_53 or k141_65_12

59. 1-hydroxy-2-methyl-2-(E)-butenyl 4-diphosphate reductase (ipdp) (IPDPS), EC 1.17.1.2
   1-hydroxy-2-methyl-2-(E)-butenyl 4-diphosphate + H+ + Nicotinamide adenine dinucleotide - reduced -> H2O + Isopentenyl diphosphate + Nicotinamide adenine dinucleotide  (cytosol)
   Genes: k141_44_108 or k141_97_127

60. Pyridoxine 5'-phosphate synthase (PDX5PS)
   1-deoxy-D-xylulose 5-phosphate + Nicotinamide adenine dinucleotide + O-Phospho-4-hydroxy-L-threonine -> CO2 + 2 H2O + H+ + Nicotinamide adenine dinucleotide - reduced + Pyridoxine 5'-phosphate + Phosphate  (cytosol)
   Genes: k141_44_84 or (k141_146_23 and k141_44_84)

61. Pyridoxine 5'-phosphate oxidase (PDX5POi), EC 1.4.3.5
   O2 + Pyridoxine 5'-phosphate -> Hydrogen peroxide + Pyridoxal 5'-phosphate  (cytosol)
   Genes: k141_48_77

62. D-alanine transaminase (ALATA_D2)
   D-Alanine + Pyridoxal 5'-phosphate -> Pyridoxamine 5'-phosphate + Pyruvate  (cytosol)
   Genes: k141_146_10 or k141_74_5 or (k141_146_10 and k141_74_5)

63. Pyridoxamine 5'-phosphate oxidase (PYAM5PO), EC 1.4.3.5
   H2O + O2 + Pyridoxamine 5'-phosphate -> Hydrogen peroxide + Ammonium + Pyridoxal 5'-phosphate  (cytosol)
   Genes: k141_48_77

64. Alanine transaminase (ALATA_L2)
   L-Alanine + Pyridoxal 5'-phosphate -> Pyridoxamine 5'-phosphate + Pyruvate  (cytosol)
   Genes: k141_146_10 or k141_74_5 or (k141_146_10 and k141_74_5)

65. Pyridoxal 5-phosphate phosphatase (PYDXPP), EC 3.1.3.74
   H2O + Pyridoxal 5'-phosphate -> Phosphate + Pyridoxal  (cytosol)
   Genes: k141_129_59 or k141_51_98 or k141_74_159 or k141_97_58

66. Pyridoxal kinase (PYDXK), EC 2.7.1.35
   ATP + Pyridoxal -> ADP + H+ + Pyridoxal 5'-phosphate  (cytosol)
   Genes: k141_48_79 or k141_89_145

67. Pyridoxine 5-phosphate phosphatase (PDXPP), EC 3.1.3.74
   H2O + Pyridoxine 5'-phosphate -> Phosphate + Pyridoxine  (cytosol)
   Genes: k141_74_159

68. Pyridoxine kinase (PYDXNK), EC 2.7.1.35
   ATP + Pyridoxine -> ADP + H+ + Pyridoxine 5'-phosphate  (cytosol)
   Genes: k141_48_79 or k141_89_145

69. Thiazole phosphate synthesis (THZPSN)
   ATP + L-Cysteine + 1-deoxy-D-xylulose 5-phosphate + L-Tyrosine -> 4-Hydroxy-benzyl alcohol + 4-Methyl-5-(2-phosphoethyl)-thiazole + L-Alanine + AMP + CO2 + H2O + H+ + Diphosphate  (cytosol)
   Genes: k141_119_17 or k141_48_36 or k141_74_95 or k141_89_254 or k141_97_28 or (k141_119_15 and k141_48_36) or (k141_119_15 and k141_89_254) or (k141_119_15 and k141_97_35) or (k141_48_36 and k141_74_95) or (k141_74_95 and k141_89_254) or (k141_119_17 and k141_89_254 and k141_97_35) or (k141_119_15 and k141_119_17 and k141_119_18 and k141_89_254 and k141_97_35) or (k141_119_15 and k141_119_17 and k141_119_18 and k141_97_35 and k141_97_36) or (k141_119_15 and k141_119_16 and k141_119_17 and k141_119_18 and k141_89_254 and k141_97_35)

70. Thiamine-phosphate diphosphorylase (TMPPP), EC 2.5.1.3
   2-Methyl-4-amino-5-hydroxymethylpyrimidine diphosphate + 4-Methyl-5-(2-phosphoethyl)-thiazole + H+ -> Diphosphate + Thiamin monophosphate  (cytosol)
   Genes: k141_119_14 or k141_147_39

71. Thiamine-phosphate kinase (TMPK), EC 2.7.4.16
   ATP + Thiamin monophosphate -> ADP + Thiamine diphosphate  (cytosol)
   Genes: k141_97_28 or k141_97_35

72. Thiamin pyrophosphatase (TDP), EC 3.6.1.-, 3.6.1.15
   H2O + Thiamine diphosphate -> H+ + Phosphate + Thiamin monophosphate  (cytosol)
   Genes: k141_163_17 or k141_16_18

73. 8-amino-7-oxononanoate synthase (AOXSr), EC 2.3.1.47
   L-Alanine + H+ + Pimeloyl-CoA <-> 8-Amino-7-oxononanoate + CO2 + Coenzyme A  (cytosol)
   Genes: k141_65_24 or k141_74_149 or (k141_152_13 and k141_74_149)

74. Adenosylmethionine-8-amino-7-oxononanoate transaminase (AMAOTr), EC 2.6.1.62
   8-Amino-7-oxononanoate + S-Adenosyl-L-methionine <-> S-Adenosyl-4-methylthio-2-oxobutanoate + 7,8-Diaminononanoate  (cytosol)
   Genes: k141_74_151

75. Dethiobiotin synthase (DBTS), EC 6.3.3.3
   ATP + CO2 + 7,8-Diaminononanoate -> ADP + Dethiobiotin + 3 H+ + Phosphate  (cytosol)
   Genes: k141_48_123 or k141_74_147

76. Biotin synthase (ala-L producing) (BTS2)
   L-Cysteine + Dethiobiotin <-> L-Alanine + Biotin + 2 H+  (cytosol)
   Genes: k141_74_150

77. Biotin synthase (BTS3r), EC 2.8.1.6
   Dethiobiotin + 2 Sulfur <-> Biotin + Hydrogen sulfide  (cytosol)
   Genes: k141_74_150

78. Biotin synthase (BTS4), EC 2.8.1.6
   S-Adenosyl-L-methionine + Dethiobiotin + Sulfur -> Biotin + 5'-Deoxyadenosine + H+ + L-Methionine  (cytosol)
   Genes: k141_74_150

79. DTBTST
   2 S-Adenosyl-L-methionine + Dethiobiotin + Sulfur -> Biotin + 2 5'-Deoxyadenosine + 2 L-Methionine  (cytosol)
   Genes: k141_74_150

80. 2-succinyl-5-enolpyruvyl-6-hydroxy-3-cyclohexene-1-carboxylate synthase (SEPHCHCS), EC 2.2.1.9
   2-Oxoglutarate + H+ + Isochorismate -> 2-succinyl-5-enolpyruvyl-6-hydroxy-3-cyclohexene-1-carboxylate + CO2  (cytosol)
   Genes: k141_89_15

81. 2-succinyl-6-hydroxy-2,4-cyclohexadiene 1-carboxylate synthase (SHCHCS3), EC 4.2.99.20
   2-succinyl-5-enolpyruvyl-6-hydroxy-3-cyclohexene-1-carboxylate -> 2-Succinyl-6-hydroxy-2,4-cyclohexadiene-1-carboxylate + Pyruvate  (cytosol)
   Genes: k141_89_14 or k141_89_15

82. 4-Hydroxy-L-threonine synthase (4HTHRS), EC 4.2.3.1
   H2O + O-Phospho-4-hydroxy-L-threonine -> 4-Hydroxy-L-threonine + Phosphate  (cytosol)
   Genes: k141_44_132

83. 4-Hydroxy-L-threonine kinase (4HTHRK), EC 2.7.1
   4-Hydroxy-L-threonine + ATP -> ADP + H+ + O-Phospho-4-hydroxy-L-threonine  (cytosol)
   Genes: k141_44_133

84. 4-amino-4-deoxychorismate synthase (ADCS), EC 2.6.1.85
   Chorismate + L-Glutamine -> 4-amino-4-deoxychorismate + L-Glutamate  (cytosol)
   Genes: k141_165_23 or k141_4_89 or (k141_165_23 and k141_4_89)

85. 4-aminobenzoate synthase (ADCL), EC 4.1.3.38
   4-amino-4-deoxychorismate -> 4-Aminobenzoate + H+ + Pyruvate  (cytosol)
   Genes: k141_148_99 or k141_165_23 or k141_16_56 or k141_16_57 or k141_4_89

86. Adenosyl cobinamide kinase (ADOCBIK), EC 2.7.1.156
   Adenosyl cobinamide + ATP -> Adenosyl cobinamide phosphate + ADP + H+  (cytosol)
   Genes: k141_16_47 or k141_36_84

87. 4-amino-2-methyl-5-phosphomethylpyrimidine synthetase (AMPMS2)
   5-amino-1-(5-phospho-D-ribosyl)imidazole + H2O + Nicotinamide adenine dinucleotide -> 4-Amino-2-methyl-5-phosphomethylpyrimidine + 2 Formate + 3 H+ + Nicotinamide adenine dinucleotide - reduced  (cytosol)
   Genes: k141_119_13

88. Phosphomethylpyrimidine kinase (PMPK), EC 2.7.4.7
   4-Amino-2-methyl-5-phosphomethylpyrimidine + ATP -> 2-Methyl-4-amino-5-hydroxymethylpyrimidine diphosphate + ADP  (cytosol)
   Genes: k141_147_39

89. 2-Methyl-4-amino-5-hydroxymethylpyrimidine diphosphatase (2MAHMP)
   2-Methyl-4-amino-5-hydroxymethylpyrimidine diphosphate + H2O -> 4-Amino-2-methyl-5-phosphomethylpyrimidine + H+ + Phosphate  (cytosol)
   Genes: k141_16_18 or k141_97_58

90. Aspartate 1-decarboxylase (ASP1DC), EC 4.1.1.11, 4.1.1.15
   L-Aspartate + H+ -> Beta-Alanine + CO2  (cytosol)
   Genes: k141_156_80 or k141_44_10

91. Pantothenate synthase (PANTS), EC 6.3.2.1
   Beta-Alanine + ATP + (R)-Pantoate -> AMP + H+ + (R)-Pantothenate + Diphosphate  (cytosol)
   Genes: k141_44_7

92. Pantothenate kinase (PNTK), EC 2.7.1.33
   ATP + (R)-Pantothenate -> D-4'-Phosphopantothenate + ADP + H+  (cytosol)
   Genes: k141_153_2

93. Phosphopantothenate-cysteine ligase (PPNCL2), EC 6.3.2.5
   D-4'-Phosphopantothenate + CTP + L-Cysteine -> N-((R)-4-Phosphopantothenoyl)-L-cysteine + CMP + H+ + Diphosphate  (cytosol)
   Genes: k141_65_43

94. Phosphopantothenoylcysteine decarboxylase (PPCDC), EC 4.1.1.36
   N-((R)-4-Phosphopantothenoyl)-L-cysteine + H+ -> CO2 + Pantetheine 4'-phosphate  (cytosol)
   Genes: k141_65_43

95. Pantetheine-phosphate adenylyltransferase (PTPATi), EC 2.7.7.3
   ATP + H+ + Pantetheine 4'-phosphate -> Dephospho-CoA + Diphosphate  (cytosol)
   Genes: k141_65_38

96. Dephospho-CoA kinase (DPCOAK), EC 2.7.1.24
   ATP + Dephospho-CoA -> ADP + Coenzyme A + H+  (cytosol)
   Genes: k141_44_37

97. L-aspartate oxidase (ASPO3)
   L-Aspartate + Ubiquinone-8 -> H+ + Iminoaspartate + Ubiquinol-8  (cytosol)
   Genes: k141_146_33

98. L-aspartate oxidase (ASPO5), EC 1.5.99
   L-Aspartate + Fumarate -> H+ + Iminoaspartate + Succinate  (cytosol)
   Genes: k141_146_33

99. L-aspartate oxidase (ASPO6), EC 1.4.3.16
   L-Aspartate + O2 -> Hydrogen peroxide + H+ + Iminoaspartate  (cytosol)
   Genes: k141_146_33

100. 6-carboxyhexanoate-CoA ligase (CHCOAL), EC 6.2.1.14
   ATP + Coenzyme A + Pimelate -> AMP + Pimeloyl-CoA + Diphosphate  (cytosol)

101. Chorismate pyruvate lyase (CHRPL), EC 4.1.3.40
   Chorismate -> 4-Hydroxybenzoate + Pyruvate  (cytosol)
   Genes: k141_148_99 or k141_16_57

102. Cob I yrinate a c diamide adenosyltransferase 1 (COB1NDAAT1)
   ATP + Cob-I-yrinate-a-c-diamide + H+ <-> Adenosyl-cobyrinate-a-c-diamide + Inorganic triphosphate  (cytosol)
   Genes: k141_164_92 or k141_36_100

103. Cob I yrinate a c diamide adenosyltransferase 2 (COB1NDAAT2)
   ATP + Cob-I-yrinate-a-c-diamide + H2O -> Adenosyl-cobyrinate-a-c-diamide + Phosphate + Diphosphate  (cytosol)
   Genes: k141_89_176

104. 3,4-Dihydroxy-2-butanone-4-phosphate synthase (DB4PS), EC 4.1.99.12
   D-Ribulose 5-phosphate -> 3,4-dihydroxy-2-butanone 4-phosphate + Formate  (cytosol)
   Genes: k141_152_80 or k141_96_65

105. Riboflavin synthase (RBFSa), EC 2.5.1.78, 2.5.1.9
   4-(1-D-Ribitylamino)-5-aminouracil + 3,4-dihydroxy-2-butanone 4-phosphate -> 6,7-Dimethyl-8-(1-D-ribityl)lumazine + 2 H2O + Phosphate  (cytosol)
   Genes: k141_48_52 or k141_97_26 or (k141_48_52 and k141_97_26)

106. Riboflavin synthase (RBFSb), EC 2.5.1.9
   2 6,7-Dimethyl-8-(1-D-ribityl)lumazine -> 4-(1-D-Ribitylamino)-5-aminouracil + Riboflavin C17H20N4O6  (cytosol)
   Genes: k141_48_52 or k141_97_26 or (k141_48_52 and k141_97_26)

107. Flavin reductase (FLVR), EC 1.5.1.30, 1.5.1.41
   H+ + Nicotinamide adenine dinucleotide phosphate - reduced + Riboflavin C17H20N4O6 -> Nicotinamide adenine dinucleotide phosphate + Reduced riboflavin  (cytosol)
   Genes: k141_129_78 or (k141_37_107 and k141_37_108)

108. Flavin reductase (NAD) (FLVRx), EC 1.5.1.36, 1.5.1.41
   H+ + Nicotinamide adenine dinucleotide - reduced + Riboflavin C17H20N4O6 -> Nicotinamide adenine dinucleotide + Reduced riboflavin  (cytosol)
   Genes: k141_129_78 or k141_26_76

109. Riboflavin kinase (RBFK), EC 2.7.1.26
   ATP + Riboflavin C17H20N4O6 -> ADP + FMN C17H19N4O9P + H+  (cytosol)
   Genes: k141_44_112

110. FMN adenylyltransferase (FMNAT), EC 2.7.7.2
   ATP + FMN C17H19N4O9P + H+ -> Flavin adenine dinucleotide oxidized + Diphosphate  (cytosol)
   Genes: k141_44_112

111. FMN reductase (FMNRx), EC 1.5.1.-, 1.5.1.36, 1.5.1.39, 1.5.1.41, 1.5.1.42
   FMN C17H19N4O9P + H+ + Nicotinamide adenine dinucleotide - reduced -> Reduced FMN + Nicotinamide adenine dinucleotide  (cytosol)
   Genes: k141_102_76 or k141_129_78 or k141_26_76 or k141_29_91

112. FMN reductase (FMNRx2), EC 1.5.1.-, 1.5.1.38, 1.5.1.39
   FMN C17H19N4O9P + H+ + Nicotinamide adenine dinucleotide phosphate - reduced -> Reduced FMN + Nicotinamide adenine dinucleotide phosphate  (cytosol)
   Genes: k141_129_78 or k141_29_91 or (k141_37_107 and k141_37_108)

113. 2,3-dihydroxybenzoylserine hydrolase (DHBSH)
   2,3-dihydroxybenzoylserine + H2O -> 2,3-Dihydroxybenzoate + L-Serine  (cytosol)

114. 2,3-dihydro-2,3-dihydroxybenzoate dehydrogenase (DHBD), EC 1.3.1.28
   2,3-Dihydro-2,3-dihydroxybenzoate + Nicotinamide adenine dinucleotide <-> 2,3-Dihydroxybenzoate + H+ + Nicotinamide adenine dinucleotide - reduced  (cytosol)
   Genes: k141_16_60 or k141_51_40

115. 2,3-dihydroxybenzoate adenylate synthase (DHBS), EC 2.7.7.58
   2,3-Dihydroxybenzoate + ATP + H+ -> (2,3-Dihydroxybenzoyl)adenylate + Diphosphate  (cytosol)
   Genes: k141_51_38

116. Enterochelin synthase (ENTCS)
   3 (2,3-Dihydroxybenzoyl)adenylate + 3 L-seryl-AMP -> 6 AMP + Enterochelin + 10 H+  (cytosol)
   Genes: k141_51_26

117. (L-seryl)adenylate synthase (SERASr)
   ATP + H+ + L-Serine <-> Diphosphate + L-seryl-AMP  (cytosol)
   Genes: k141_51_30

118. Dihydromonapterin reductase (DHMPTR)
   Dihydromonapterin + H+ + Nicotinamide adenine dinucleotide phosphate - reduced -> Nicotinamide adenine dinucleotide phosphate + Tetrahydromonapterin  (cytosol)
   Genes: k141_48_110

119. 1-Deoxy-D-xylulose kinase (DXYLK), EC 2.7.1
   ATP + 1-deoxy-D-xylulose -> ADP + 1-deoxy-D-xylulose 5-phosphate + H+  (cytosol)
   Genes: k141_156_32

120. Erythrose 4-phosphate dehydrogenase (E4PD), EC 1.2.1.72
   D-Erythrose 4-phosphate + H2O + Nicotinamide adenine dinucleotide <-> 4-Phospho-D-erythronate + 2 H+ + Nicotinamide adenine dinucleotide - reduced  (cytosol)
   Genes: k141_39_88 or k141_4_121

121. Erythronate 4-phosphate (4per) dehydrogenase (PERD), EC 1.1.1.290
   4-Phospho-D-erythronate + Nicotinamide adenine dinucleotide <-> H+ + Nicotinamide adenine dinucleotide - reduced + 2-Oxo-3-hydroxy-4-phosphobutanoate  (cytosol)
   Genes: k141_39_75 or k141_89_68

122. FAD reductase (FADRx), EC 1.5.1.36, 1.5.1.37, 1.5.1.45
   Flavin adenine dinucleotide oxidized + H+ + Nicotinamide adenine dinucleotide - reduced -> Flavin adenine dinucleotide reduced + Nicotinamide adenine dinucleotide  (cytosol)
   Genes: k141_129_78

123. FAD reductase (FADRx2), EC 1.5.1.30, 1.5.1.45
   Flavin adenine dinucleotide oxidized + H+ + Nicotinamide adenine dinucleotide phosphate - reduced -> Flavin adenine dinucleotide reduced + Nicotinamide adenine dinucleotide phosphate  (cytosol)
   Genes: k141_37_107 and k141_37_108

124. GDP diphosphokinase (GDPDPK), EC 2.7.6.5
   ATP + GDP -> AMP + H+ + Guanosine 3',5'-bis(diphosphate)  (cytosol)
   Genes: k141_37_126 or k141_65_54

125. Guanosine-3',5'-bis(diphosphate) 3'-diphosphatase (PPGPPDP), EC 3.1.7.2
   H2O + Guanosine 3',5'-bis(diphosphate) -> GDP + Diphosphate  (cytosol)
   Genes: k141_37_125 or k141_65_54

126. Glutathione hydralase (periplasmic) (GTHRDHpp), EC 3.4.19.13
   Reduced glutathione + H2O -> Cys Gly + L-Glutamate  (periplasm)
   Genes: k141_165_109

127. GTP cyclohydrolase I (GTPCI), EC 3.5.4.16
   GTP + H2O -> 2-Amino-4-hydroxy-6-(erythro-1,2,3-trihydroxypropyl)dihydropteridine triphosphate + Formate + H+  (cytosol)
   Genes: k141_141_3 or k141_147_105

128. Dihydroneopterin triphosphate pyrophosphatase (DNTPPA), EC 3.6.1.67
   2-Amino-4-hydroxy-6-(erythro-1,2,3-trihydroxypropyl)dihydropteridine triphosphate + H2O -> Dihydroneopterin monophosphate + H+ + Diphosphate  (cytosol)
   Genes: k141_129_55 or k141_160_17 or k141_37_169 or k141_44_40 or k141_4_140 or k141_4_32

129. Dihydroneopterin monophosphate dephosphorylase (DNMPPA), EC 3.6.1.-
   Dihydroneopterin monophosphate + H2O -> Dihydroneopterin + Phosphate  (cytosol)
   Genes: k141_129_55 or k141_149_10 or k141_160_17 or k141_37_169 or k141_4_32

130. Dihydroneopterin aldolase reversible (DHNPA2r), EC 4.1.2.25
   Dihydroneopterin <-> 6-hydroxymethyl dihydropterin + Glycolaldehyde  (cytosol)
   Genes: k141_152_91 or k141_9_19

131. 6-hydroxymethyl-dihydropterin pyrophosphokinase (HPPK2), EC 2.7.6.3
   6-hydroxymethyl dihydropterin + ATP -> 6-hydroxymethyl-dihydropterin pyrophosphate + AMP + H+  (cytosol)
   Genes: k141_141_3 or k141_152_203

132. GTP cyclohydrolase II (25drapp) (GTPCII2), EC 3.5.4.25
   GTP + 3 H2O -> 2,5-Diamino-6-(ribosylamino)-4-(3H)-pyrimidinone 5'-phosphate + Formate + 2 H+ + Diphosphate  (cytosol)
   Genes: k141_152_80 or k141_96_65

133. Diaminohydroxyphosphoribosylaminopryrimidine deaminase (25drapp) (DHPPDA2), EC 3.5.4.26
   2,5-Diamino-6-(ribosylamino)-4-(3H)-pyrimidinone 5'-phosphate + H2O + H+ -> 5-Amino-6-(5'-phosphoribosylamino)uracil + Ammonium  (cytosol)
   Genes: k141_97_25

134. 5-amino-6-(5-phosphoribosylamino)uracil reductase (APRAUR), EC 1.1.1.193
   5-Amino-6-(5'-phosphoribosylamino)uracil + H+ + Nicotinamide adenine dinucleotide phosphate - reduced -> 5-Amino-6-(5'-phosphoribitylamino)uracil + Nicotinamide adenine dinucleotide phosphate  (cytosol)
   Genes: k141_97_25

135. Pyrimidine phosphatase (PMDPHT), EC 3.1.3.-, 3.1.3.104
   5-Amino-6-(5'-phosphoribitylamino)uracil + H2O -> 4-(1-D-Ribitylamino)-5-aminouracil + Phosphate  (cytosol)
   Genes: k141_129_44 or k141_148_130 or k141_74_75 or k141_97_26

136. GTP diphosphokinase (GTPDPK), EC 2.7.6.5
   ATP + GTP -> AMP + Guanosine 3'-diphosphate 5'-triphosphate + H+  (cytosol)
   Genes: k141_37_126 or k141_65_54

137. Guanosine 3'-diphosphate 5'-triphosphate 3'-diphosphatase (GDPTPDP), EC 3.1.7.2
   Guanosine 3'-diphosphate 5'-triphosphate + H2O -> GTP + Diphosphate  (cytosol)
   Genes: k141_37_125 or k141_65_54

138. Guanosine-5'-triphosphate,3'-diphosphate diphosphatase (GTPDPDP), EC 3.6.1.11, 3.6.1.40
   Guanosine 3'-diphosphate 5'-triphosphate + H2O -> H+ + Phosphate + Guanosine 3',5'-bis(diphosphate)  (cytosol)
   Genes: k141_129_14 or k141_89_221

139. Hydroxyethylthiazole kinase (HETZK), EC 2.7.1.50
   4-Methyl-5-(2-hydroxyethyl)-thiazole + ATP -> 4-Methyl-5-(2-phosphoethyl)-thiazole + ADP + H+  (cytosol)
   Genes: k141_147_40 or k141_97_36

140. Hydroxymethylpyrimidine kinase (ATP) (HMPK1), EC 2.7.1.49
   4-Amino-5-hydroxymethyl-2-methylpyrimidine + ATP -> 4-Amino-2-methyl-5-phosphomethylpyrimidine + ADP + H+  (cytosol)
   Genes: k141_147_39 or k141_48_79 or k141_89_140 or k141_89_145

141. Isochorismate synthase (ICHORS), EC 5.4.4.2
   Chorismate <-> Isochorismate  (cytosol)
   Genes: k141_51_37 or k141_89_16

142. Isochorismatase (ICHORT), EC 3.3.2.1
   H2O + Isochorismate -> 2,3-Dihydro-2,3-dihydroxybenzoate + Pyruvate  (cytosol)
   Genes: k141_51_39

143. Lipoate-ATP adenylate transferase (LIPATPT), EC 2.7.7.63, 6.3.1.20
   ATP + Lipoate + H+ -> Lipoyl-AMP + Diphosphate  (cytosol)
   Genes: k141_44_156

144. Lipoyl-adenylate protein ligase (LIPAMPL)
   Lipoyl-AMP -> AMP + Lipoate (protein bound)  (cytosol)
   Genes: k141_44_156

145. L threonine kinase (LTHRK), EC 2.7.1.177
   ATP + L-Threonine -> ADP + H+ + L-Threonine O-3-phosphate  (cytosol)
   Genes: k141_44_154 or k141_88_22

146. L threonine phosphate decarboxylase (THRPDC), EC 4.1.1.81
   H+ + L-Threonine O-3-phosphate -> D-1-Aminopropan-2-ol O-phosphate + CO2  (cytosol)
   Genes: k141_36_121

147. 3-methyl-2-oxobutanoate hydroxymethyltransferase (MOHMT), EC 2.1.2.11
   3-Methyl-2-oxobutanoate + H2O + 5,10-Methylenetetrahydrofolate -> 2-Dehydropantoate + 5,6,7,8-Tetrahydrofolate  (cytosol)
   Genes: k141_44_6

148. 2-dehydropantoate 2-reductase (DPR), EC 1.1.1.169
   2-Dehydropantoate + H+ + Nicotinamide adenine dinucleotide phosphate - reduced -> Nicotinamide adenine dinucleotide phosphate + (R)-Pantoate  (cytosol)
   Genes: k141_129_10 or k141_97_37

149. NAD diphosphatase (NADDP), EC 3.6.1.22, 3.6.1.9
   H2O + Nicotinamide adenine dinucleotide -> AMP + 2 H+ + NMN  (cytosol)
   Genes: k141_119_11 or k141_89_138

150. Nicotinamide-nucleotide adenylyltransferase (NMNAT), EC 2.7.7.1, 2.7.7.18
   ATP + H+ + NMN -> Nicotinamide adenine dinucleotide + Diphosphate  (cytosol)
   Genes: k141_44_152 or k141_51_81

151. Nicotinamide-nucleotide amidase (NMNDA), EC 3.5.1.42
   H2O + NMN -> Ammonium + Nicotinate D-ribonucleotide  (cytosol)
   Genes: k141_37_41

152. NMN nucleosidase (NMNN), EC 3.2.2.14
   H2O + NMN -> H+ + Nicotinamide + Alpha-D-Ribose 5-phosphate  (cytosol)
   Genes: k141_51_86

153. Nicotinamidase (NNAM), EC 3.5.1.19
   H2O + Nicotinamide -> Nicotinate + Ammonium  (cytosol)
   Genes: k141_29_34 or k141_4_132

154. Nicotinic acid mononucleotide pyrophosphorylase (NAMNPP), EC 6.3.4.21
   ATP + H2O + Nicotinate + 5-Phospho-alpha-D-ribose 1-diphosphate -> ADP + Nicotinate D-ribonucleotide + Phosphate + Diphosphate  (cytosol)
   Genes: k141_97_147

155. NAD kinase (NADK), EC 2.7.1.23
   ATP + Nicotinamide adenine dinucleotide -> ADP + H+ + Nicotinamide adenine dinucleotide phosphate  (cytosol)
   Genes: k141_14_8

156. NAD nucleosidase (NADN), EC 3.2.2.5, 3.2.2.6, 3.5.1.-
   H2O + Nicotinamide adenine dinucleotide -> ADPribose + H+ + Nicotinamide  (cytosol)

157. NAD synthase (nh3) (NADS1), EC 6.3.1.5, 6.3.5.1
   ATP + Deamino-NAD+ + Ammonium -> AMP + H+ + Nicotinamide adenine dinucleotide + Diphosphate  (cytosol)
   Genes: k141_4_159

158. Nmn hydrolysis (NMNR), EC 3.1.3.-, 3.1.3.5
   H2O + NMN -> Phosphate + N Ribosylnicotinamide  (extracellular space)
   Genes: k141_37_109

159. Pyridoxamine kinase (PYDAMK), EC 2.7.1.35
   ATP + Pyridoxamine -> ADP + H+ + Pyridoxamine 5'-phosphate  (cytosol)
   Genes: k141_48_79 or k141_89_145

160. Ribosylnicotinamide kinase (RNMK), EC 2.7.1.22
   ATP + N Ribosylnicotinamide -> ADP + H+ + NMN  (cytosol)
   Genes: k141_44_152

161. Thiamine kinase (TMK), EC 2.7.1.89
   ATP + Thiamin -> ADP + H+ + Thiamin monophosphate  (cytosol)
   Genes: k141_16_47

162. Tyrosine lyase (TYRL), EC 4.1.99.19
   S-Adenosyl-L-methionine + Nicotinamide adenine dinucleotide phosphate - reduced + L-Tyrosine -> P-Cresol + 5'-Deoxyadenosine + Dehydroglycine + H+ + L-Methionine + Nicotinamide adenine dinucleotide phosphate  (cytosol)
   Genes: k141_119_17

163. Fe(III) reduction (FE3Ri)
   Flavin adenine dinucleotide reduced + 2 Iron (Fe3+) -> Flavin adenine dinucleotide oxidized + 2 Fe2+ + 2 H+  (cytosol)
   Genes: k141_129_78

164. Iron-sulfur cluster repair (FESR)
   [3Fe-4S] damaged iron-sulfur cluster + Fe2+ -> [4Fe-4S] iron-sulfur cluster  (cytosol)
   Genes: k141_2_175

165. Iron-sulfur cluster damage (peroxide, spontaneous) (FESD1s)
   2 [4Fe-4S] iron-sulfur cluster + Hydrogen peroxide + 2 H+ -> 2 [3Fe-4S] damaged iron-sulfur cluster + 2 Iron (Fe3+) + 2 H2O  (cytosol)
   Genes: none (spontaneous)